Cardiolipin Biosynthesis CL(a-13:0/i-13:0/i-22:0/a-25:0)[rac] (PW588607)

Organism: Bos taurus
Category: Metabolic
Propagated by homology from PW387661

Summary:
Cardiolipin (CL) is an important component of the inner mitochondrial membrane where it constitutes about 20% of the total lipid composition. It is essential for the optimal function of numerous enzymes that are involved in mitochondrial energy metabolism (Wikipedia). Cardiolipin biosynthesis occurs mainly in the mitochondria, but there also exists an alternative synthesis route for CDP-diacylglycerol that takes place in the endoplasmic reticulum. This second route may supplement this pathway. All membrane-localized enzymes are coloured dark green in the image. First, dihydroxyacetone phosphate (or glycerone phosphate) from glycolysis is used by the cytosolic enzyme glycerol-3-phosphate dehydrogenase [NAD(+)] to synthesize sn-glycerol 3-phosphate. Second, the mitochondrial outer membrane enzyme glycerol-3-phosphate acyltransferase esterifies an acyl-group to the sn-1 position of sn-glycerol 3-phosphate to form 1-acyl-sn-glycerol 3-phosphate (lysophosphatidic acid or LPA). Third, the enzyme 1-acyl-sn-glycerol-3-phosphate acyltransferase converts LPA into phosphatidic acid (PA or 1,2-diacyl-sn-glycerol 3-phosphate) by esterifying an acyl-group to the sn-2 position of the glycerol backbone. PA is then transferred to the inner mitochondrial membrane to continue cardiolipin synthesis. Fourth, magnesium-dependent phosphatidate cytidylyltransferase catalyzes the conversion of PA into CDP-diacylglycerol. Fifth, CDP-diacylglycerol--glycerol-3-phosphate 3-phosphatidyltransferase synthesizes phosphatidylglycerophosphate (PGP). Sixth, phosphatidylglycerophosphatase and protein-tyrosine phosphatase dephosphorylates PGP to form phosphatidylglycerol (PG). Last, cardiolipin synthase catalyzes the synthesis of cardiolipin by transferring a phosphatidyl group from a second CDP-diacylglycerol to PG. It requires a divalent metal cation cofactor.

Reactions among these elements:
1. Dihydroxyacetone phosphate + NADH => Glycerol 3-phosphate + NAD; catalysed by Glycerol-3-phosphate dehydrogenase [NAD(+)], cytoplasmic (GPD1)
2. Anteisotridecanoyl-CoA + Glycerol 3-phosphate => Coenzyme A + LysoPA(a-13:0/0:0); catalysed by Glycerol-3-phosphate acyltransferase
3. LysoPA(a-13:0/0:0) + Isotridecanoyl-CoA => PA(a-13:0/i-13:0) + Coenzyme A; catalysed by 1-Acyl-sn-glycerol-3-phosphate acyltransferase epsilon
4. Cytidine triphosphate + PA(a-13:0/i-13:0) => Pyrophosphate + CDP-DG(a-13:0/i-13:0); catalysed by Phosphatidate cytidylyltransferase 2
5. CDP-DG(a-13:0/i-13:0) + Glycerol 3-phosphate => PGP(a-13:0/i-13:0) + Cytidine monophosphate; catalysed by CDP-diacylglycerol--glycerol-3-phosphate 3-phosphatidyltransferase, mitochondrial

Proteins:
Glycerol-3-phosphate dehydrogenase [NAD(+)], cytoplasmic (GPD1, Q5EA88); Glycerol-3-phosphate dehydrogenase [NAD(+)], cytoplasmic (GPD1, Q2HJE6); Phosphatidate cytidylyltransferase 2 (CDS2, A0JNC1); CDP-diacylglycerol--glycerol-3-phosphate 3-phosphatidyltransferase, mitochondrial (PGS1, Q2KJ28); Glycerol-3-phosphate acyltransferase; 1-Acyl-sn-glycerol-3-phosphate acyltransferase epsilon; Phosphatidylglycerophosphatase and protein-tyrosine phosphatase 1; Cardiolipin synthase

Genes in the diagram:
GPAM, AGPAT4, PTPMT1, CRLS1

Metabolites:
Anteisotridecanoyl-CoA; CDP-DG(a-13:0/i-13:0); CDP-DG(i-22:0/a-25:0); Coenzyme A; Cytidine monophosphate; Cytidine triphosphate; Dihydroxyacetone phosphate; Glycerol 3-phosphate; Hydrogen Ion; Isotridecanoyl-CoA; LysoPA(a-13:0/0:0); NAD; NADH; PA(a-13:0/i-13:0); PG(16:0/16:0); PGP(a-13:0/i-13:0); Phosphate; Pyrophosphate; Water